AGORA2 Helicobacter pylori HP250AFiii: Pyruvate metabolism
Organism: Helicobacter pylori HP250AFiii
9 reactions and 19 genes.
Reactions are grouped by the subsystem they have in other AGORA2 strains.

1. aldehyde dehydrogenase (aminoacetaldehyde, nad[c]) (AACGLYDH), EC 1.2.1.3
   Aminoacetaldehyde + Water + Nicotinamide adenine dinucleotide ⇌ Glycine + 2 proton + Nicotinamide adenine dinucleotide - reduced  (cytoplasm)
   Genes: WP_001950236.1
   MetaNetX MNXR27865

2. Acetyl-CoA:carbon-dioxide ligase (ADP-forming) (ACCOACL), EC 6.4.1.2
   Acetyl-CoA + Carboxybiotin-carboxyl-carrier protein → Holocarboxylase (biotin covalent bound to Lys residue of apoC) + Malonyl-CoA  (cytoplasm)
   Genes: HMPREF1439_RS04905 and HMPREF1439_RS06875
   MetaNetX MNXR48676

3. acetate kinase (ACKr), EC 2.7.2.1
   Acetate + ATP ⇌ Acetyl phosphate + ADP  (cytoplasm)
   Genes: HMPREF1439_RS07260 or WP_025448430.1
   MetaNetX MNXR390

4. phosphotransacetylase (PTAr), EC 2.3.1.8
   Acetyl-CoA + hydrogenphosphate ⇌ Acetyl phosphate + Coenzyme A  (cytoplasm)
   Genes: WP_025448429.1 or HMPREF1439_RS07255
   MetaNetX MNXR4502

5. Acyl-CoA hydrolase (ACOAH)
   Acyl coenzyme A + Water ⇌ R total + Coenzyme A + 2 proton  (cytoplasm)
   Genes: HMPREF1439_RS06205

6. (R)-Acetoin racemase (ACTNR)
   (R)-Acetoin ⇌ (S)-Acetoin  (cytoplasm)
   Genes: HMPREF1439_RS08430 or WP_025448451.1

7. (S)-alpha-hydroxyglutarate dehydrogenase (AHGDH)
   Nicotinamide adenine dinucleotide + (S)-2-Hydroxyglutarate ⇌ 2-Oxoglutarate + proton + Nicotinamide adenine dinucleotide - reduced  (cytoplasm)
   Genes: HMPREF1439_RS04305 or WP_000285060.1

8. alcohol dehydrogenase (glycerol) (ALCD19), EC 1.1.1.1
   D-Glyceraldehyde + proton + Nicotinamide adenine dinucleotide - reduced ⇌ Glycerol + Nicotinamide adenine dinucleotide  (cytoplasm)
   Genes: WP_025448456.1 or HMPREF1439_RS08375 or HMPREF1439_RS08730
   MetaNetX MNXR68334

9. Pyruvate-flavodoxin oxidoreductase (EC 1.2.7.-) (POR4), EC 1.2.7.1
   Acetyl-CoA + Carbon dioxide + Reduced ferredoxin ⇌ Coenzyme A + Oxidized ferredoxin + proton + Pyruvate  (cytoplasm)
   Genes: HMPREF1439_RS02965 or HMPREF1439_RS02950 or HMPREF1439_RS02955 or HMPREF1439_RS02960
   MetaNetX MNXR84837

Genes: WP_001950236.1, HMPREF1439_RS04905, HMPREF1439_RS06875, HMPREF1439_RS07260, WP_025448430.1, HMPREF1439_RS06205, HMPREF1439_RS08430, WP_025448451.1, HMPREF1439_RS04305, WP_000285060.1, WP_025448456.1, HMPREF1439_RS08375, HMPREF1439_RS08730, HMPREF1439_RS02965, HMPREF1439_RS02950, HMPREF1439_RS02955, HMPREF1439_RS02960, WP_025448429.1, HMPREF1439_RS07255